AGORA2 Rhodococcus erythropolis SK121: Glyoxylate and dicarboxylate metabolism
Organism: Rhodococcus erythropolis SK121
12 reactions and 20 genes.

1. Formate Dehydrogenase, EC 1.2.1.2
   Formate + NAD+ -> CO2 + NADH  (cytosol)
   Genes: RHOER0001_RS22575 or RHOER0001_RS22570

2. glu-L[c]:ferredoxin oxidoreductase (transaminating), EC 1.4.7.1
   Oxidized ferredoxin + 2 L-glutamate <-> 2-Oxoglutarate + Reduced ferredoxin + L-glutamine  (cytosol)
   Genes: 596309.3.5345_5.peg

3. Glyoxylate synthase, reversible, EC 2.3.3.9
   CoA + H+ + L-malate <-> Acetyl-CoA + glyoxylate + H2O  (cytosol)
   Genes: 596309.3.6236_45.peg

4. Glyoxylate Oxidase
   glyoxylate + H2O + NAD+ -> 2 H+ + NADH + oxalate(2-)  (cytosol)
   Genes: RHOER0001_RS16370 or RHOER0001_RS13025 or RHOER0001_RS02175 or RHOER0001_RS00880 or RHOER0001_RS08280 or RHOER0001_RS10360 or RHOER0001_RS16635 or RHOER0001_RS10410 or RHOER0001_RS10230 or RHOER0001_RS18280 or RHOER0001_RS20340

5. hydroxypyruvate isomerase, EC 5.3.1.22
   3-hydroxypyruvate <-> 2-Hydroxy-3-oxopropanoate  (cytosol)
   Genes: RHOER0001_RS05575

6. tartronate semialdehyde reductase irreversible
   2-Hydroxy-3-oxopropanoate + H+ + NADH -> D-glycerate + NAD+  (cytosol)
   Genes: RHOER0001_RS01190

7. tartronate semialdehyde reductase, NADP, EC 1.1.1.60
   2-Hydroxy-3-oxopropanoate + H+ + NADPH <-> D-glycerate + NADP+  (cytosol)
   Genes: RHOER0001_RS01190

8. Phosphoglycolate Phosphatase, EC 3.1.3.18
   2-phosphonatoglycolate(3-) + H2O -> glycolate + phosphate  (cytosol)
   Genes: RHOER0001_RS09200

9. Glycolate oxidase, EC 1.1.3.15
   glycolate + O2 -> glyoxylate + Hydrogen peroxide  (cytosol)
   Genes: unknown gene and (RHOER0001_RS03075 or RHOER0001_RS13695)

10. Glycolate oxidase, EC 1.1.3.15
   glycolate + Ubiquinone-8 -> glyoxylate + Ubiquinol-8  (cytosol)
   Genes: unknown gene and (RHOER0001_RS03075 or RHOER0001_RS13695) and unknown gene

11. Glycolate oxidase, EC 1.1.3.15
   glycolate + Menaquinone 8 -> glyoxylate + Menaquinol 8  (cytosol)
   Genes: unknown gene and (RHOER0001_RS03075 or RHOER0001_RS13695) and unknown gene

12. Glycolate oxidase, EC 1.1.3.15
   2-Demethylmenaquinone 8 + glycolate -> 2-Demethylmenaquinol 8 + glyoxylate  (cytosol)
   Genes: unknown gene and (RHOER0001_RS13695 or RHOER0001_RS03075) and unknown gene